One subsystem of Model Exported from COBRA Toolbox (emilpaulitz/PCM), a genome-scale metabolic model of an organism or community that the file does not name: 3 reactions and 1 gene.

- Adenosine 5-triphosphate + Cytidine 5-monophosphate + 0.448082 prot_standard → Adenosine 5-diphosphate + CDP in the chloroplast. ATP:CMP phosphotransferase (EC 2.7.4.14, 2.7.4.25), no gene assigned. Rhea 11600, 11601; KEGG R00512; MetaNetX MNXR190870. Imported from aragem model, gpr from Uniprot
- Adenosine 5-diphosphate + CDP + 0.448082 prot_standard → Adenosine 5-triphosphate + Cytidine 5-monophosphate in the chloroplast. ATP:CMP phosphotransferase (reversible) (EC 2.7.4.14, 2.7.4.25), no gene assigned. Rhea 11600, 11601; KEGG R00512; MetaNetX MNXR190870. Imported from aragem model, gpr from Uniprot
- Adenosine 5-triphosphate + CDP + 0.00284732 prot_G01495 → Adenosine 5-diphosphate + Cytidine triphosphate in the chloroplast. ATP:CDP phosphotransferase (EC 2.7.4.6), encoded by ATJea_5G62020. Rhea 25237, 25238; KEGG R00570; MetaNetX MNXR188503.

Subsystem: MetaCyc:CMP phosphorylation